# Cardiolipin Biosynthesis CL(10:0/16:0/23:1(9Z)/23:1(9Z)) (PW005326)

Organism: Saccharomyces cerevisiae S288C
Source: YMDB

## Reactions of these enzymes among the pathway's metabolites
1. PA(10:0/16:0) + Hydrogen Ion + Cytidine triphosphate => Pyrophosphate + CDP-DG(10:0/16:0); enzyme: Phosphatidate cytidylyltransferase (CDS1), Phosphatidate cytidylyltransferase, mitochondrial (TAM41)
2. CDP-DG(10:0/16:0) + Glycerol 3-phosphate => PGP(16:0/16:0) + Hydrogen Ion + Cytidine monophosphate; enzyme: CDP-diacylglycerol--glycerol-3-phosphate 3-phosphatidyltransferase (PGS1)
3. PGP(16:0/16:0) + water => phosphate + PG(16:0/16:0); enzyme: Phosphatidylglycerophosphatase GEP4, mitochondrial (GEP4)
4. PG(16:0/16:0) + CDP-DG(23:1(9Z)/23:1(9Z)) => Cytidine monophosphate + Hydrogen Ion + CL(10:0/16:0/23:1(9Z)/23:1(9Z)); enzyme: Cardiolipin synthase (CRD1)
5. CL(10:0/16:0/23:1(9Z)/23:1(9Z)) => 1-MLCL(0:0/16:0/16:0/16:0); enzyme: Cld1p (N1P9W4)
6. 2-MLCL(16:0/16:0/16:0/0:0) => CL(10:0/16:0/23:1(9Z)/23:1(9Z)); enzyme: Taz1p (N1NWI7)

## Proteins
Probable 1-acyl-sn-glycerol-3-phosphate acyltransferase (SLC1, YDL052C, P33333); Glycerol-3-phosphate O-acyltransferase 1 (GPT1, YBL011W, P32784); Glycerol-3-phosphate O-acyltransferase 2 (GPT2, YKR067W, P36148); Lysophospholipid acyltransferase (ALE1, YOR175C, Q08548); CDP-diacylglycerol--glycerol-3-phosphate 3-phosphatidyltransferase (PGS1, YCL004W, P25578); Phosphatidate cytidylyltransferase (CDS1, YBR029C, P38221); Cardiolipin synthase (CRD1, YDL142C, Q07560); Lipase 5 (TGL5, YOR081C, Q12043); Lipase 4 (TGL4, YKR089C, P36165); Phosphatidylglycerophosphatase GEP4, mitochondrial (GEP4, YHR100C, P38812); Taz1p (N1NWI7); Cld1p (N1P9W4); Mitochondrial distribution and morphology protein 35 (MDM35, YKL053C-A, O60200); Mitochondrial distribution and morphology protein 10 (MDM10, YAL010C, P18409); Maintenance of mitochondrial morphology protein 1 (MMM1, YLL006W, P41800); Mitochondrial distribution and morphology protein 34 (MDM34, YGL219C, P53083); Phosphatidate cytidylyltransferase, mitochondrial (TAM41, YGR046W, P53230); Protein UPS1, mitochondrial (UPS1, YLR193C, Q05776); Lysophosphatidic acid:oleoyl-CoA acyltransferase 1 (LOA1, YPR139C, Q06508); Mitochondrial distribution and morphology protein 12 (MDM12, YOL009C, Q92328)

## Metabolites
Coenzyme A; Glycerol 3-phosphate; Pyrophosphate; LPA(16:0/0:0); Cytidine triphosphate; Palmityl-CoA; Dihydroxyacetone phosphate; Cytidine monophosphate; NADPH; NADP; hexadec-2-enoyl-CoA; palmitoyl-CoA; hydron; water; phosphate; PA(16:0/16:1(9Z)); CL(10:0/16:0/23:1(9Z)/23:1(9Z)); 1-MLCL(0:0/16:0/16:0/16:0); 2-MLCL(16:0/16:0/16:0/0:0); CDP-DG(10:0/16:0); CDP-DG(23:1(9Z)/23:1(9Z)); PA(10:0/16:0); PGP(16:0/16:0); PG(16:0/16:0); Glycerone phosphate